Propanoate metabolism in Listeria monocytogenes serotype 1/2a (strain 08-5578)
Subsystem of Path2Models BMID000000140320, a genome-scale metabolic model of Listeria monocytogenes serotype 1/2a (strain 08-5578). It holds 19 reactions and 24 genes.
The model assigns no subsystems; reactions are grouped by the KEGG pathway of their KEGG reaction, so a group may be only a fragment of its pathway. Arrows are two-way because the pipeline did not curate directions.

1. Acetyl-CoA:acetyl-CoA C-acetyltransferase (MNXR341_i), EC 2.3.1.16, 2.3.1.9
   CoA + acetoacetyl-CoA(4-) <=> 2 acetyl-CoA(4-)  (intracellular)
   Genes: LM5578_1555

2. 3-Oxopropanoate:NAD+ oxidoreductase (decarboxylating, CoA-acetylating) (MNXR3607_i), EC 1.2.1.-, 1.2.1.18, 1.2.1.27
   CoA + 3-oxopropanoate + NAD(+) <=> NADH(2-) + CO(2) + acetyl-CoA(4-)  (intracellular)
   Genes: LM5578_0417

3. 3-Oxopropanoate:NADP+ oxidoreductase (decarboxylating, CoA-acetylating) (MNXR5704_i), EC 1.2.1.-, 1.2.1.18
   CO(2) + acetyl-CoA(4-) + NADPH <=> CoA + 3-oxopropanoate + NADP(+)  (intracellular)
   Genes: LM5578_0417

4. 3-oxopropanoate:NADP+ oxidoreductase (CoA-malonylating) (MNXR8994_i), EC 1.2.1.-, 1.2.1.18, 1.2.1.75
   H(+) + malonyl-CoA(5-) + NADPH <=> CoA + 3-oxopropanoate + NADP(+)  (intracellular)
   Genes: LM5578_0417

5. Acetyl-CoA:propanoate CoA-transferase (MNXR8460_i), EC 2.8.3.1
   acetate + propionyl-CoA(4-) <=> acetyl-CoA(4-) + propionate  (intracellular)
   Genes: LM5578_2375

6. Acetyl-CoA:carbon-dioxide ligase (ADP-forming) (MNXR358_i), EC 6.4.1.2
   H(+) + malonyl-CoA(5-) + ADP + phosphate <=> acetyl-CoA(4-) + ATP + bicarbonate  (intracellular)
   Genes: LM5578_1495 or LM5578_1496 or LM5578_1718 or LM5578_1719

7. ATP:propanoate adenylyltransferase (MNXR5887_i), EC 2.8.3.1, 6.2.1.1, 6.2.1.17
   H(+) + ATP + propionate <=> diphosphate(3-) + propanoyl-AMP(1-)  (intracellular)
   Genes: LM5578_0140

8. Propionyladenylate:CoA propionyltransferase (MNXR5630_i), EC 6.2.1.1, 6.2.1.17
   H(+) + AMP + propionyl-CoA(4-) <=> CoA + propanoyl-AMP(1-)  (intracellular)
   Genes: LM5578_0140

9. ATP:propanoate phosphotransferase (MNXR4375_i), EC 2.7.2.1, 2.7.2.15
   ATP + propionate <=> propanoyl phosphate + ADP  (intracellular)
   Genes: LM5578_1241 or LM5578_1727

10. propanoyl-CoA:phosphate propanoyltransferase (MNXR4501_i), EC 2.3.1.8, 2.3.1.n10
   CoA + propanoyl phosphate <=> propionyl-CoA(4-) + phosphate  (intracellular)
   Genes: LM5578_2305 or LM5578_1233

11. (S)-Methylmalonate semialdehyde:NAD+ oxidoreductase (CoA-propanoylating) (MNXR3609_i), EC 1.2.1.27
   CoA + NAD(+) + (S)-methylmalonate semialdehyde <=> NADH(2-) + CO(2) + propionyl-CoA(4-)  (intracellular)
   Genes: LM5578_0417

12. Propane-1,3-diol:NAD+ 1-oxidoreductase (MNXR15038_i), EC 1.1.1.1, 1.1.1.202
   H(+) + NADH(2-) + propanal <=> propan-1-ol + NAD(+)  (intracellular)
   Genes: LM5578_1239 or MetaCyc_GJ8G_1784_MONOMER

13. propanal:NAD+ oxidoreductase (CoA-acylating) (MNXR3606_i), EC 1.2.1.10, 1.2.1.27
   H(+) + NADH(2-) + propionyl-CoA(4-) <=> CoA + NAD(+) + propanal  (intracellular)
   Genes: LM5578_1238

14. 3-Oxopropanoate:NAD+ oxidoreductase (decarboxylating, CoA-acetylating) (MNXR15324_i), EC 1.2.1.18
   H(+) + NADH(2-) + (R)-methylmalonyl-CoA(5-) <=> CoA + NAD(+) + (S)-methylmalonate semialdehyde  (intracellular)
   Genes: LM5578_0417

15. 2-Hydroxybutyrate:NAD+ oxidoreductase (MNXR96_i), EC 1.1.1.27
   H(+) + NADH(2-) + 2-oxobutanoate <=> 2-hydroxybutyrate + NAD(+)  (intracellular)
   Genes: LM5578_1814 or LM5578_2808

16. propane-1,2-diol hydro-lyase (MNXR7633_i), EC 4.2.1.28
   H2O + propanal <=> propane-1,2-diol  (intracellular)
   Genes: LM5578_1226 or LM5578_1227 or LM5578_1228

17. propanoyl-CoA:formate C-propanoyltransferase (MNXR3938_i), EC 2.3.1.54
   formate + propionyl-CoA(4-) <=> CoA + 2-oxobutanoate  (intracellular)
   Genes: LM5578_1547 or LM5578_2118

18. lactoyl-CoA:propanoate CoA-transferase (MNXR14826_i), EC 2.8.3.1
   (S)-lactate + propionyl-CoA(4-) <=> lactoyl-CoA(4-) + propionate  (intracellular)
   Genes: LM5578_2375

19. glycerone-phosphate phosphate-lyase (methylglyoxal-forming) (MNXR3520_i), EC 4.2.3.3
   methylglyoxal + phosphate <=> glycerone phosphate  (intracellular)
   Genes: LM5578_2107 or MetaCyc_GJ8G_2137_MONOMER

Genes: LM5578_1555, LM5578_0417, LM5578_1226, LM5578_1227, LM5578_1228, LM5578_1239, MetaCyc_GJ8G_1784_MONOMER, LM5578_1238, LM5578_2107, MetaCyc_GJ8G_2137_MONOMER, LM5578_2375, LM5578_1495, LM5578_1496, LM5578_1718, LM5578_1719, LM5578_2305, LM5578_1233, LM5578_1547, LM5578_2118, LM5578_0140, LM5578_1241, LM5578_1727, LM5578_1814, LM5578_2808